AGORA2 Salmonella enterica subsp enterica serovar Newport str CVM 21538: Lysine metabolism
Organism: Salmonella enterica subsp enterica serovar Newport str CVM 21538
23 reactions and 28 genes.

- 2-oxoadipate(2-) + CoA + NAD+ => CO2 + glutaryl-CoA(5-) + NADH in the cytosol. 2-oxodipate:lipoamide 2-oxidoreductase(decarboxylating and acceptor-succinylating), encoded by WP_000972963.1.
- N2-Acetyl-L-aminoadipyl-delta-phosphate + NADPH => N2-Acetyl-L-aminoadipate semialdehyde + NADP+ + phosphate in the cytosol. Lysine biosynthesis AAA pathway 2/AcetylCoA to Lysine, encoded by SEEN538_RS01360 or WP_001289141.1 or WP_000799940.1.
- H2O + Lysopine + NADP+ <=> H+ + L-lysine + NADPH + Pyruvate in the cytosol. N2-(D-1-carboxylethyl)-L-lysine:NADP+ oxidoreductase (L-lysine-forming), encoded by WP_000412193.1 or SEEN538_RS18175.
- Carbamoyl phosphate + L-lysine <=> H+ + Homocitrulline + phosphate in the cytosol. Formation of Homocitrulline, encoded by WP_000395784.1.
- L-lysine <=> (3S)-3,6-Diaminohexanoate in the cytosol. Lysine 2,3-aminomutase (EC 5.4.3.2), encoded by SEEN538_RS21600.
- H+ + L-lysine => 1,5-Diaminopentane + CO2 in the cytosol. lysine decarboxylase (EC 4.1.1.18), encoded by (WP_001278580.1 or WP_001669297.1) or SEEN538_RS06345 or SEEN538_RS19010.
- 1,5-Diaminopentane + 2-Oxoglutarate => L-glutamate + H2O + H+ + Piperideine in the cytosol. Cadaverine aminotranferase, no gene assigned.
- 5-Aminopentanoate + 2-Oxoglutarate <=> L-glutamate + 5-Oxopentanoate in the cytosol. 5-aminopentanoate:2-oxoglutarate aminotransferase (EC 2.6.1.48), no gene assigned.
- 2-Oxoglutarate + N-Succinyl-LL-2,6-diaminoheptanedioate <=> L-glutamate + N-Succinyl-2-L-amino-6-oxoheptanedioate in the cytosol. succinyldiaminopimelate transaminase (EC 2.6.1.17), encoded by 796731.3.4571_8.peg.
- H2O + NAD+ + 5-Oxopentanoate <=> Glutarate + 2 H+ + NADH in the cytosol. glutarate-semialdehyde:NAD+ oxidoreductase (EC 1.2.1.20), no gene assigned.
- ATP + CoA + Glutarate => ADP + glutaryl-CoA(5-) + phosphate in the cytosol. glutaryl-CoA synthetase (EC 6.2.1.6), no gene assigned.
- 2 H2O + NAD+ + Piperideine => 5-Aminopentanoate + H+ + NADH in the cytosol. Piperideine dehydrogenase (EC 1.5.1), no gene assigned.
- L-lysine <=> D-lysine in the cytosol. Lysine racemase, encoded by SEEN538_RS07285 or SEEN538_RS23685.
- D-lysine <=> 2,5-Diaminohexanoate in the cytosol. D-2,6-Diaminohexanoic acid 5,6-aminomutase, encoded by WP_000045262.1.
- L-Aspartate 4-semialdehyde + Pyruvate <=> 4-hydroxy-tetrahydrodipicolinate + H2O + H+ in the cytosol. 4-hydroxy-tetrahydrodipicolinate synthase, encoded by 796731.3.3355.peg or 796731.3.4675.peg.
- 4-hydroxy-tetrahydrodipicolinate + H+ + NADH <=> H2O + NAD+ + 2,3,4,5-Tetrahydrodipicolinate in the cytosol. 4-hydroxy-tetrahydrodipicolinate reductase, encoded by 796731.3.2171.peg.
- H2O + Succinyl-CoA + 2,3,4,5-Tetrahydrodipicolinate => CoA + N-Succinyl-2-L-amino-6-oxoheptanedioate in the cytosol. tetrahydrodipicolinate succinylase (EC 2.3.1.117), encoded by 796731.3.2006.peg.
- H2O + N6-Acetyl-LL-2,6-diaminoheptanedioate <=> LL-2,6-Diaminoheptanedioate + Acetate in the cytosol. N-acetyl-L,L-diaminopimelate deacetylase (EC 3.5.1.47), encoded by 796731.3.4323_17.peg.
- LL-2,6-Diaminoheptanedioate <=> meso-2,6-Diaminoheptanedioate in the cytosol. diaminopimelate epimerase (EC 5.1.1.7), encoded by SEEN538_RS23865 or WP_001160671.1.
- meso-2,6-Diaminoheptanedioate + H+ => CO2 + L-lysine in the cytosol. diaminopimelate decarboxylase (EC 4.1.1.20), encoded by 796731.3.183_21.peg or 796731.3.4334_22.peg or 796731.3.827_21.peg.
- S-Adenosyl-L-methionine + Peptidyl-L-lysine => Protein N6-Methyl-L-Lysine + S-Adenosyl-L-homocysteine in the cytosol. HMR 6975 (EC 2.1.1.43), encoded by SEEN538_RS07860.
- Protein N6-Methyl-L-Lysine + S-Adenosyl-L-methionine => Protein N6,N6-dimethyl-L-lysine + S-Adenosyl-L-homocysteine in the cytosol. S-Adenosyl-L-Methionine:Cytochrome-C-L-Lysine N6-Methyltransferase (EC 2.1.1.43), encoded by SEEN538_RS07860.
- H2O + N-Succinyl-LL-2,6-diaminoheptanedioate => LL-2,6-Diaminoheptanedioate + Succinate in the cytosol. succinyl-diaminopimelate desuccinylase (EC 3.5.1.18), encoded by 796731.3.4669.peg.

Genes: WP_000972963.1, 796731.3.2171.peg, 796731.3.3355.peg, 796731.3.4675.peg, SEEN538_RS01360, WP_001289141.1, WP_000799940.1, WP_000412193.1, SEEN538_RS18175, WP_000045262.1, 796731.3.4323_17.peg, 796731.3.183_21.peg, 796731.3.4334_22.peg, 796731.3.827_21.peg, SEEN538_RS23865, WP_001160671.1, WP_000395784.1, SEEN538_RS07860, SEEN538_RS21600, WP_001278580.1, WP_001669297.1, SEEN538_RS06345, SEEN538_RS19010, SEEN538_RS07285, SEEN538_RS23685, 796731.3.4669.peg, 796731.3.4571_8.peg, 796731.3.2006.peg